Limosilactobacillus_mucosae_MAG_01__testmultiplegenomes.RAST.fbamodel (TheMEMOLab/SalmonMicrobialGenomeAtlas_SMGA): Arginine and proline metabolism
Organism: Limosilactobacillus mucosae
7 reactions and 5 genes.
The model file names no subsystems; reactions are grouped by the subsystem or pathway that their identifiers have in BiGG, VMH, KEGG or MetaCyc, so a group may be only a fragment of its pathway.

reaction | equation | compartment | EC | gene rule | PMID
L-glutamate 5-semialdehyde dehydratase (spontaneous) | L-Glutamate5-semialdehyde → H2O + H+ + 1-Pyrroline-5-carboxylate | cytosol_0 | - | unknown gene | -
N2-Acetyl-L-ornithine:2-oxoglutarate aminotransferase | 2-Oxoglutarate + N-Acetylornithine ⇌ L-Glutamate + 2-Acetamido-5-oxopentanoate | cytosol_0 | 2.6.1.11 | Limosilactobacillus_mucosae_MAG_01__testmultiplegenomes.RAST.CDS.83 | -
Acetyl-CoA:L-glutamate N-acetyltransferase | Acetyl-CoA + L-Glutamate → CoA + H+ + N-Acetyl-L-glutamate | cytosol_0 | 2.3.1.1 | Limosilactobacillus_mucosae_MAG_01__testmultiplegenomes.RAST.CDS.81 | -
N2-Acetyl-L-ornithine:L-glutamate N-acetyltransferase | L-Glutamate + N-Acetylornithine ⇌ Ornithine + N-Acetyl-L-glutamate | cytosol_0 | 2.3.1.35 | Limosilactobacillus_mucosae_MAG_01__testmultiplegenomes.RAST.CDS.81 | -
ATP:N-acetyl-L-glutamate 5-phosphotransferase | ATP + N-Acetyl-L-glutamate ⇌ ADP + n-acetylglutamyl-phosphate | cytosol_0 | 2.7.2.8 | Limosilactobacillus_mucosae_MAG_01__testmultiplegenomes.RAST.CDS.82 | -
N acetyl L glutamate 5 semialdehyde NADP plus 5 oxidoreductase phosphrylating | NADPH + H+ + n-acetylglutamyl-phosphate → NADP + Phosphate + 2-Acetamido-5-oxopentanoate | cytosol_0 | 1.2.1.38 | Limosilactobacillus_mucosae_MAG_01__testmultiplegenomes.RAST.CDS.80 | -
4-Guanidinobutanamide amidohydrolase | H2O + 4-Guanidinobutanamide → NH3 + 4-Guanidinobutanoate | cytosol_0 | 3.5.1.4 | Limosilactobacillus_mucosae_MAG_01__testmultiplegenomes.RAST.CDS.736 | -